Glyoxylate and dicarboxylate metabolism in Eggerthella lenta DSM 2243
Subsystem of 479437.5 (emmamglass/Bacterial_Pathogens_GENRE_Database), a genome-scale metabolic model of Eggerthella lenta DSM 2243. It holds 6 reactions and 17 genes.
The model file names no subsystems; reactions are grouped by the subsystem or pathway that their identifiers have in BiGG, VMH, KEGG or MetaCyc, so a group may be only a fragment of its pathway.
Gene identifiers with a prefix, such as gsr:GS3922_06295, appear to be sequence matches in KEGG and can belong to other species.

1. (3R)-3-Hydroxybutanoyl-CoA hydro-lyase, EC 4.2.1.55
   (R)-3-Hydroxybutanoyl-CoA ⇌ H2O + Crotonyl-CoA  (cytosol)
   Genes: gsr:GS3922_06295 or gjf:M493_10820

2. Formyltetrahydrofolate Hydrolase, EC 3.5.1.10
   H2O + 10-Formyltetrahydrofolate ⇌ Formate + H+ + Tetrahydrofolate  (cytosol)
   Genes: harc:HARCEL1_07465

3. Nad+ Oxidoreductase, EC 1.17.1.9, 1.2.1.2
   NAD + Formate → NADH + CO2  (cytosol)
   Genes: ele:Elen_1681 or ank:AnaeK_1790 or ele:Elen_1680 or bpdz:BBN53_01285 or ele:Elen_2249 or ele:Elen_2087 or tos:Theos_1375 or pab:PAB1389 or ele:Elen_1682

4. Phosphoglycolate Phosphatase, Glyoxysomal, EC 3.1.3.18
   2-Phosphoglycolate + H2O → Glycolate + Phosphate  (cytosol)
   Genes: ele:Elen_3084 or aae:aq_1342

5. Glycolate dehydrogenase (NAD), EC 1.1.1.26, 1.1.1.29, 1.1.99.14
   NAD + Glycolate ⇌ Glyoxalate + NADH + H+  (cytosol)
   Genes: ele:Elen_2575 or ele:Elen_2705

6. CAT, EC 1.11.1.21, 1.11.1.6
   2 H2O2 → 2 H2O + O2  (cytosol)
   Genes: ele:Elen_0128